A KEGG organism pathway
Organism: Vibrio cholerae O1 El Tor N16961 (Prokaryotes > Bacteria > other Gammaproteobacteria > Vibrio)
Derived from the reference map by orthology, which does not show that the pathway is active here.

Interactions and regulation (reference wiring, genes placed by orthology)
VC_1680 [sapA] binds VC_1681 [sapB].
VC_2693 [cpxA] activates VC_2692 [cpxR].
VC_2692 [cpxR] induces expression of VC_0344 [amiABC], VC_A0058 [ldtA_B_C_E], VC_0566 [degP], VC_0034 [dsbA] and VC_2299 [PPIA].
VC_1683 [sapD] binds VC_1681 [sapB].
VC_1684 [sapF] binds VC_1682 [sapC].
VC_0165 [acrA]/VC_0913 [acrA]/VC_A0639 [acrA] binds VC_0164 [acrB]/VC_0914 [acrB]/VC_A0638 [acrB].
The complex of VC_0165 [acrA]/VC_0913 [acrA]/VC_A0639 [acrA] + VC_0164 [acrB]/VC_0914 [acrB]/VC_A0638 [acrB] binds VC_1565 [tolC]/VC_1606 [tolC]/VC_2436 [tolC].
VC_2248 [lpxA] activates KDO2-lipid A.

Genes
VC_A1102: conserved hypothetical protein [K03760; EC 2.7.8.43]
VC_1680: peptide ABC transporter, periplasmic peptide-binding protein [K19226]
VC_1681: peptide ABC transporter, permease protein [K19227]
VC_1682: peptide ABC transporter, permease protein [K19228]
VC_1683: peptide ABC transporter, ATP-binding protein [K19229]
VC_1684: peptide ABC transporter, ATP-binding protein [K19230]
VC_2693: sensor protein CpxA [K07640; EC 2.7.13.3]
VC_2692: transcriptional regulator CpxR [K07662]
VC_0344: N-acetylmuramoyl-L-alanine amidase [K01448; EC 3.5.1.28]
VC_A0058: conserved hypothetical protein [K19236]
VC_0566: protease DO [K04771; EC 3.4.21.107]
VC_0034: thiol:disulfide interchange protein [K03673; EC 1.8.4.15]
VC_2299: peptidyl-prolyl cis-trans isomerase [K03767; EC 5.2.1.8]
VC_0165: conserved hypothetical protein [K03585]
VC_0913: conserved hypothetical protein [K03585]
VC_A0639: AcrA/AcrE family protein [K03585]
VC_0164: multidrug resistance protein, putative [K18138]
VC_0914: multidrug resistance protein, putative [K18138]
VC_A0638: transporter, AcrB/D/F family [K18138]
VC_1565: outer membrane protein TolC, putative [K12340]
VC_1606: conserved hypothetical protein [K12340]
VC_2436: outer membrane protein TolC [K12340]
VC_2248: acyl-(acyl-carrier-protein)--UDP-N-acetylglucosamine O-acyltransferase [K00677; EC 2.3.1.129]

Name of this pathway: Cationic antimicrobial peptide (CAMP) resistance - Vibrio cholerae O1 El Tor N16961
KEGG pathway vch01503
Class: Human Diseases > Drug resistance: antimicrobial
